A KEGG organism pathway
Organism: Helicobacter pylori OK310 (Prokaryotes > Bacteria > Campylobacterota > Helicobacter)
Derived from the reference map by orthology, which does not show that the pathway is active here.

[Reactions]
  3-Oxohexanoyl-CoA <=> Butanoyl-CoA + Acetyl-CoA. Acetyl-CoA + Butanoyl-CoA <=> CoA + 3-Oxohexanoyl-CoA (R01177, EC 2.3.1.9). Catalysed by acetyl-CoA C-acetyltransferase: thl (HPOK310_0680).
  Acetoacetyl-CoA <=> Acetyl-CoA. 2 Acetyl-CoA <=> CoA + Acetoacetyl-CoA (R00238, EC 2.3.1.9). Catalysed by acetyl-CoA C-acetyltransferase: thl.

This pathway is Fatty acid degradation - Helicobacter pylori OK310.
KEGG pathway hpyl00071
Class: Metabolism > Lipid metabolism
